One subsystem of BiGGr 562_61704, a genome-scale metabolic model of Escherichia coli (genome 562.61704): 18 reactions and 20 genes.
The model file names no subsystems; reactions are grouped by the subsystem or pathway that their identifiers have in BiGG, VMH, KEGG or MetaCyc, so a group may be only a fragment of its pathway.

1. L-threonine dehydrogenase, EC 1.1.1.103
   NAD(1-) + L-threonine zwitterion → L-2-amino-3-oxobutanoic acid + hydron + NADH(2-)  (cytosol)
   Genes: DLCMBDNF_00117 or DLCMBDNF_00179

2. glycine C-acetyltransferase, EC 2.3.1.29, 2.3.1.37
   acetyl-CoA(4-) + glycine ⇌ L-2-amino-3-oxobutanoic acid + coenzyme A(4-)  (cytosol)
   Genes: DLCMBDNF_00775

3. (S)-alpha-hydroxyglutarate dehydrogenase, EC 1.1.1.272, 1.1.1.399, 1.1.1.
   (S)-2-hydroxyglutarate(2-) + NAD(1-) ⇌ 2-oxoglutarate(2-) + hydron + NADH(2-)  (cytosol)
   Genes: DLCMBDNF_00920

4. (R)-alpha-hydroxyglutarate dehydrogenase
   NAD(1-) + (R)-2-hydroxyglutarate(2-) ⇌ 2-oxoglutarate(2-) + hydron + NADH(2-)  (cytosol)
   Genes: DLCMBDNF_00920

5. L-serine dehydrogenase, EC 1.1.1.276
   NADP(3-) + L-serine ⇌ L-3-oxoalanine zwitterion + hydron + NADPH(4-)  (cytosol)
   Genes: DLCMBDNF_02513

6. D-serine dehydrogenase
   NADP(3-) + D-serine ⇌ L-3-oxoalanine zwitterion + hydron + NADPH(4-)  (cytosol)
   Genes: DLCMBDNF_02513

7. glycerate kinase, EC 2.7.1.165, 2.7.1.31
   ATP(4-) + D-glycerate → 2-phosphonato-D-glycerate(3-) + ADP(3-) + hydron  (cytosol)
   Genes: DLCMBDNF_00639

8. phospho-L-serine phosphatase (periplasmic), EC 3.1.3.3
   H2O + O-phosphonato-L-serine(2-) → phosphate + L-serine  (periplasm)
   Genes: DLCMBDNF_04526 or DLCMBDNF_03668

9. sarcosine oxidase, EC 1.5.3.1
   H2O + dioxygen + sarcosine → formaldehyde + glycine + hydrogen peroxide  (cytosol)
   Genes: DLCMBDNF_02956

10. glycine hydroxymethyltransferase, reversible, EC 2.1.2.1
   L-serine + (6S)-5,6,7,8-tetrahydrofolate(2-) ⇌ glycine + H2O + (6R)-5,10-methylenetetrahydrofolate(2-)  (cytosol)
   Genes: DLCMBDNF_01268

11. 4-hydroxy-L-threonine aldolase
   4-hydroxy-L-threonine ⇌ (Z)-1,2-ethenediol + glycine  (cytosol)
   Genes: DLCMBDNF_03203

12. N-methyltryptophan oxidase, EC 1.5.3.2
   3-(1H-indol-3-yl)-2-(methylamino)propanoic acid + H2O + dioxygen → formaldehyde + hydrogen peroxide + L-tryptophan zwitterion  (cytosol)
   Genes: DLCMBDNF_02956

13. phosphoglycerate dehydrogenase, EC 1.1.1.95
   3-phosphonato-D-glycerate(3-) + NAD(1-) → 3-phosphonatooxypyruvate(3-) + hydron + NADH(2-)  (cytosol)
   Genes: DLCMBDNF_00920

14. phosphoserine transaminase, EC 2.6.1.52
   3-phosphonatooxypyruvate(3-) + L-glutamate(1-) → 2-oxoglutarate(2-) + O-phosphonato-L-serine(2-)  (cytosol)
   Genes: DLCMBDNF_03130

15. phosphoserine phosphatase (L-serine), EC 3.1.3.3
   H2O + O-phosphonato-L-serine(2-) → phosphate + L-serine  (cytosol)
   Genes: DLCMBDNF_04078

16. L-serine deaminase, EC 4.3.1.15, 4.3.1.17, 4.3.1.19
   L-serine → ammonium + pyruvate  (cytosol)
   Genes: DLCMBDNF_00648 or DLCMBDNF_02209 or DLCMBDNF_01048 or DLCMBDNF_04899 or DLCMBDNF_00643

17. D-serine deaminase, EC 4.3.1.18
   D-serine → ammonium + pyruvate  (cytosol)
   Genes: DLCMBDNF_01448

18. S-2-hydroxyglutarate oxidase
   (S)-2-hydroxyglutarate(2-) + dioxygen → 2-oxoglutarate(2-) + hydrogen peroxide  (cytosol)
   Genes: DLCMBDNF_01191

Subsystem: Glycine and Serine Metabolism